A KEGG organism pathway
Organism: Microcystis sp. BLCC-F210 (Prokaryotes > Bacteria > Cyanobacteriota > Microcystis)
The steps and any description are KEGG's general ones. This genome's genes are matched to them by orthology.
Only part of this genome's gene assignments is listed here.

Reaction sequence 1 (genes listed for only part of it)
1. D-Glyceraldehyde 3-phosphate + Pyruvate <=> 1-Deoxy-D-xylulose 5-phosphate. Pyruvate + D-Glyceraldehyde 3-phosphate <=> 1-Deoxy-D-xylulose 5-phosphate + CO2 (R05636, EC 2.2.1.7). Catalysed by 1-deoxy-D-xylulose-5-phosphate synthase: dxs (ACE3JL_15530).
2. 1-Deoxy-D-xylulose 5-phosphate => 2-C-Methyl-D-erythritol 4-phosphate. 2-C-Methyl-D-erythritol 4-phosphate + NADP+ <=> 1-Deoxy-D-xylulose 5-phosphate + NADPH + H+ (R05688, EC 1.1.1.267). Catalysed by 1-deoxy-D-xylulose-5-phosphate reductoisomerase: dxr (ACE3JL_13615).
3. 2-C-Methyl-D-erythritol 4-phosphate => 4-(Cytidine 5'-diphospho)-2-C-methyl-D-erythritol. 2-C-Methyl-D-erythritol 4-phosphate + CTP <=> 4-(Cytidine 5'-diphospho)-2-C-methyl-D-erythritol + Diphosphate (R05633, EC 2.7.7.60). Catalysed by 2-C-methyl-D-erythritol 4-phosphate cytidylyltransferase: ispD (ACE3JL_10535).
4. 4-(Cytidine 5'-diphospho)-2-C-methyl-D-erythritol => 2-Phospho-4-(cytidine 5'-diphospho)-2-C-methyl-D-erythritol. 4-(Cytidine 5'-diphospho)-2-C-methyl-D-erythritol + ATP <=> 2-Phospho-4-(cytidine 5'-diphospho)-2-C-methyl-D-erythritol + ADP (R05634, EC 2.7.1.148). Catalysed by 4-diphosphocytidyl-2-C-methyl-D-erythritol kinase: ispE (ACE3JL_06870).
5. 2-Phospho-4-(cytidine 5'-diphospho)-2-C-methyl-D-erythritol => 2-C-Methyl-D-erythritol 2,4-cyclodiphosphate. 2-Phospho-4-(cytidine 5'-diphospho)-2-C-methyl-D-erythritol <=> 2-C-Methyl-D-erythritol 2,4-cyclodiphosphate + CMP (R05637, EC 4.6.1.12). Catalysed by 2-C-methyl-D-erythritol 2,4-cyclodiphosphate synthase: ispF (ACE3JL_18130).
6. 2-C-Methyl-D-erythritol 2,4-cyclodiphosphate => 1-Hydroxy-2-methyl-2-butenyl 4-diphosphate. 2-C-Methyl-D-erythritol 2,4-cyclodiphosphate + 2 Reduced ferredoxin <=> 1-Hydroxy-2-methyl-2-butenyl 4-diphosphate + H2O + 2 Oxidized ferredoxin (R08689, EC 1.17.7.1). Catalysed by (E)-4-hydroxy-3-methylbut-2-enyl-diphosphate synthase: ispG (ACE3JL_16170). Alternatively: 1-Hydroxy-2-methyl-2-butenyl 4-diphosphate + H2O + Oxidized flavodoxin <=> 2-C-Methyl-D-erythritol 2,4-cyclodiphosphate + Reduced flavodoxin (R10859, EC 1.17.7.3). Catalysed by (E)-4-hydroxy-3-methylbut-2-enyl-diphosphate synthase: ispG.
7. 1-Hydroxy-2-methyl-2-butenyl 4-diphosphate => Isopentenyl diphosphate. Reaction R05884.
8. Isopentenyl diphosphate <=> Dimethylallyl diphosphate (R01123, EC 5.3.3.2). Catalysed by isopentenyl-diphosphate Delta-isomerase: fni (ACE3JL_11045).

Reaction sequence 2
1. Dimethylallyl diphosphate + Isopentenyl diphosphate => Geranyl diphosphate. Dimethylallyl diphosphate + Isopentenyl diphosphate <=> Diphosphate + Geranyl diphosphate (R01658, EC 2.5.1.1). Catalysed by geranylgeranyl diphosphate synthase, type II: crtE (ACE3JL_20995).
2. Geranyl diphosphate + Isopentenyl diphosphate => trans,trans-Farnesyl diphosphate. Geranyl diphosphate + Isopentenyl diphosphate <=> Diphosphate + trans,trans-Farnesyl diphosphate (R02003, EC 2.5.1.10). Catalysed by geranylgeranyl diphosphate synthase, type II: crtE.
3. trans,trans-Farnesyl diphosphate + Isopentenyl diphosphate => Geranylgeranyl diphosphate. trans,trans-Farnesyl diphosphate + Isopentenyl diphosphate <=> Diphosphate + Geranylgeranyl diphosphate (R02061, EC 2.5.1.29). Catalysed by geranylgeranyl diphosphate synthase, type II: crtE.

Further reactions
  Acetyl-CoA <=> Acetoacetyl-CoA. 2 Acetyl-CoA <=> CoA + Acetoacetyl-CoA (R00238, EC 2.3.1.9). Catalysed by acetyl-CoA C-acetyltransferase: phaA (ACE3JL_05575).
  Geranyl diphosphate => all-trans-Nonaprenyl diphosphate. Geranyl diphosphate + 7 Isopentenyl diphosphate <=> all-trans-Nonaprenyl diphosphate + 7 Diphosphate (R09250, EC 2.5.1.84). Catalysed by all-trans-nonaprenyl-diphosphate synthase: sds (ACE3JL_18215).
  Geranylgeranyl diphosphate => Phytyl diphosphate. Geranylgeranyl diphosphate + 3 H+ + 3 NADPH <=> Phytyl diphosphate + 3 NADP+ (R02063, EC 1.3.1.83). Catalysed by geranylgeranyl diphosphate/geranylgeranyl-bacteriochlorophyllide a reductase: chlP (ACE3JL_07130).
  Geranylgeranyl diphosphate => all-trans-Nonaprenyl diphosphate. Geranylgeranyl diphosphate + 5 Isopentenyl diphosphate <=> all-trans-Nonaprenyl diphosphate + 5 Diphosphate (R09251, EC 2.5.1.85). Catalysed by all-trans-nonaprenyl-diphosphate synthase: sds.

This pathway is Terpenoid backbone biosynthesis - Microcystis sp. BLCC-F210.
KEGG pathway mibl00900
Class: Metabolism > Metabolism of terpenoids and polyketides

Terpenoids, also known as isoprenoids, are a large class of natural products consisting of isoprene (C5) units. There are two biosynthetic pathways, the mevalonate pathway and the non-mevalonate pathway or the MEP/DOXP pathway, for the terpenoid building blocks: isopentenyl diphosphate (IPP) and dimethylallyl diphosphate (DMAPP). The action of prenyltransferases then generates higher-order building blocks: geranyl diphosphate (GPP), farsenyl diphosphate (FPP), and geranylgeranyl diphosphate (GGPP), which are the precursors of monoterpenoids (C10), sesquiterpenoids (C15), and diterpenoids (C20), respectively. Condensation of these building blocks gives rise to the precursors of sterols (C30) and carotenoids (C40). The MEP/DOXP pathway is absent in higher animals and fungi, but in green plants the MEP/DOXP and mevalonate pathways co-exist in separate cellular compartments. The MEP/DOXP pathway, operating in the plastids, is responsible for the formation of essential oil monoterpenes and linalyl acetate, some sesquiterpenes, diterpenes, and carotenoids and phytol. The mevalonate pathway, operating in the cytosol, gives rise to triterpenes, sterols, and most sesquiterpenes.

Modules complete in this genome
  C10-C20 isoprenoid biosynthesis, bacteria (M00364)
  C5 isoprenoid biosynthesis, non-mevalonate pathway (M00096)
